Ubiquinone and other terpenoid-quinone biosynthesis in Ruminococcaceae nov ERR1022409
Subsystem of AGORA2 Ruminococcaceae nov ERR1022409, a genome-scale metabolic model of Ruminococcaceae nov ERR1022409, version 2.01. It holds 14 reactions and 1 gene.

- chorismate → 4-hydroxybenzoate + Pyruvate in the cytosol. Chorismate pyruvate lyase (EC 4.1.3.40), no gene assigned.
- 4-hydroxybenzoate + all-trans-Octaprenyl diphosphate → 3-Octaprenyl-4-hydroxybenzoate + Diphosphate in the cytosol. Hydroxybenzoate octaprenyltransferase (EC 2.5.1.39), no gene assigned.
- 3-Octaprenyl-4-hydroxybenzoate + H+ → 2-Octaprenylphenol + CO2 in the cytosol. Octaprenyl-hydroxybenzoate decarboxylase (EC 4.1.1.-), no gene assigned.
- 2-Octaprenylphenol + 2 ATP + 3 H2O + NAD+ → 2-Octaprenyl-6-hydroxyphenol + 2 ADP + 3 H+ + NADH + 2 phosphate in the cytosol. 2-Octaprenylphenol hydroxylase (anaerobic), no gene assigned.
- 2-Octaprenyl-6-hydroxyphenol + S-Adenosyl-L-methionine → 2-Octaprenyl-6-methoxyphenol + S-Adenosyl-L-homocysteine + H+ in the cytosol. 2-octaprenyl-6-hydroxyphenol methylase (EC 2.1.1.222, 2.1.1.64), no gene assigned.
- 2-Octaprenyl-6-methoxyphenol + 2 ATP + 3 H2O + NAD+ → 2-Octaprenyl-6-methoxy-1,4-benzoquinol + 2 ADP + 3 H+ + NADH + 2 phosphate in the cytosol. 2-octaprenyl-6-methoxyphenol hydroxylase (anaerobic) (EC 1.14.13.-), no gene assigned.
- 2-Octaprenyl-6-methoxy-1,4-benzoquinol + S-Adenosyl-L-methionine → 2-Octaprenyl-3-methyl-6-methoxy- 1,4-benzoquinol + S-Adenosyl-L-homocysteine + H+ in the cytosol. 2-Octaprenyl-6-methoxy-benzoquinol methylase (EC 2.1.1.201), no gene assigned.
- 2-Octaprenyl-3-methyl-6-methoxy- 1,4-benzoquinol + 2 ATP + 3 H2O + NAD+ → 2-Octaprenyl-3-methyl-5-hydroxy-6-methoxy-1,4-benzoquinol + 2 ADP + 3 H+ + NADH + 2 phosphate in the cytosol. 2-Octaprenyl-3-methyl-6-methoxy-1,4-benzoquinol hydroxylase (anaerobic) (EC 1.14.13.-), no gene assigned.
- 2-Octaprenyl-3-methyl-5-hydroxy-6-methoxy-1,4-benzoquinol + S-Adenosyl-L-methionine → S-Adenosyl-L-homocysteine + H+ + Ubiquinol-8 in the cytosol. 3-Dimethylubiquinonol 3-methyltransferase (EC 2.1.1.64), no gene assigned.
- S-Adenosyl-L-homocysteine + H+ + Menaquinone 7 → 2-Demethylmenaquinone 7 + S-Adenosyl-L-methionine in the cytosol. S-adenosylmethione:2-demthylmenaquinone methyltransferase (menaquinone 7), reversed (EC 2.1.1.163), no gene assigned.
- 2-Demethylmenaquinone 7 + CO2 + NADH + Diphosphate → 1,4-Dihydroxy-2-naphthoate + all-trans-Heptaprenyl diphosphate + NAD+ in the cytosol. 1,4-dihydroxy-2-naphthoate polyprenyltransferase (EC 2.5.1.74), no gene assigned.
- 1,4-Dihydroxy-2-naphthoate + H+ + all-trans-Octaprenyl diphosphate → 2-Demethylmenaquinol 8 + CO2 + Diphosphate in the cytosol. 1,4-dihydroxy-2-naphthoate octaprenyltransferase (EC 2.5.1.74), no gene assigned.
- 2-Demethylmenaquinone 8 + S-Adenosyl-L-methionine → S-Adenosyl-L-homocysteine + H+ + Menaquinone 8 in the cytosol. S-adenosylmethione:2-demthylmenaquinone methyltransferase (menaquinone 8), encoded by ERR1022409.contigs.RAST.CDS.1554.
- S-Adenosyl-L-methionine + Demethylphylloquinone ⇌ S-Adenosyl-L-homocysteine + H+ + phylloquinone in the cytosol. 2-heptaprenyl-1,4-naphthoquinone methyltransferase (EC 2.1.1.163) (EC 2.1.1.-), encoded by ERR1022409.contigs.RAST.CDS.1554 or ERR1022409.contigs.RAST.CDS.1554.